# Microbial metabolism in diverse environments - Afipia carboxidovorans OM4 (part 1 of 2)
KEGG pathway oco01120
Organism: Afipia carboxidovorans OM4 (Prokaryotes > Bacteria > Alphaproteobacteria > Afipia)
Derived from the reference map by orthology, which does not show that the pathway is active here.
Class: Pathway map

[Reductive pentose phosphate cycle (Calvin cycle) (module M00165, complete in this genome)]
1. CO2 + D-Ribulose 1,5-bisphosphate <=> 3-Phospho-D-glycerate. D-Ribulose 1,5-bisphosphate + CO2 + H2O <=> 2 3-Phospho-D-glycerate (R00024, EC 4.1.1.39). Catalysed by ribulose-bisphosphate carboxylase large chain: cbbL (OCA4_pHCG3B00470); ribulose-bisphosphate carboxylase small chain: cbbS (OCA4_pHCG3B00480).
2. 3-Phospho-D-glycerate <=> 3-Phospho-D-glyceroyl phosphate. ATP + 3-Phospho-D-glycerate <=> ADP + 3-Phospho-D-glyceroyl phosphate (R01512, EC 2.7.2.3). Catalysed by phosphoglycerate kinase: pgk (OCA4_c08040), pgk (OCA4_pHCG3B00450).
3. 3-Phospho-D-glyceroyl phosphate <=> D-Glyceraldehyde 3-phosphate. D-Glyceraldehyde 3-phosphate + Orthophosphate + NAD+ <=> 3-Phospho-D-glyceroyl phosphate + NADH + H+ (R01061, EC 1.2.1.12). Catalysed by glyceraldehyde 3-phosphate dehydrogenase (phosphorylating): gapA (OCA4_c08050), gap (OCA4_pHCG3B00440).
4. D-Glyceraldehyde 3-phosphate <=> Glycerone phosphate (R01015, EC 5.3.1.1). Catalysed by triosephosphate isomerase (TIM): tpiA (OCA4_c17320).
5. D-Glyceraldehyde 3-phosphate + Glycerone phosphate <=> D-Fructose 1,6-bisphosphate. D-Fructose 1,6-bisphosphate <=> Glycerone phosphate + D-Glyceraldehyde 3-phosphate (R01068, EC 4.1.2.13). Catalysed by fructose-bisphosphate aldolase, class I: fbaB (OCA4_c08030); fructose-bisphosphate aldolase, class II: cbbA (OCA4_pHCG3B00460).
6. D-Fructose 1,6-bisphosphate <=> D-Fructose 6-phosphate. D-Fructose 1,6-bisphosphate + H2O <=> D-Fructose 6-phosphate + Orthophosphate (R00762, EC 3.1.3.11). Catalysed by fructose-1,6-bisphosphatase I: cbbF (OCA4_pHCG3B00410); fructose-1,6-bisphosphatase II / sedoheptulose-1,7-bisphosphatase: glpX (OCA4_c20080).
7. D-Fructose 6-phosphate + D-Glyceraldehyde 3-phosphate <=> D-Erythrose 4-phosphate + D-Xylulose 5-phosphate (R01067, EC 2.2.1.1). Catalysed by transketolase: tktA (OCA4_c08060), tkt (OCA4_c28920), cbbT (OCA4_pHCG3B00430).
8. D-Erythrose 4-phosphate + Glycerone phosphate <=> Sedoheptulose 1,7-bisphosphate. Sedoheptulose 1,7-bisphosphate <=> Glycerone phosphate + D-Erythrose 4-phosphate (R01829, EC 4.1.2.13). Catalysed by fructose-bisphosphate aldolase, class I: fbaB; fructose-bisphosphate aldolase, class II: cbbA.
9. From the product of step 7: D-Erythrose 4-phosphate + D-Fructose 6-phosphate <=> Sedoheptulose 7-phosphate + D-Glyceraldehyde 3-phosphate. Sedoheptulose 7-phosphate + D-Glyceraldehyde 3-phosphate <=> D-Erythrose 4-phosphate + D-Fructose 6-phosphate (R08575, EC 2.2.1.2). Catalysed by transaldolase / glucose-6-phosphate isomerase: tal (OCA4_c28930).
10. From the product of step 8: Sedoheptulose 1,7-bisphosphate <=> Sedoheptulose 7-phosphate. Sedoheptulose 1,7-bisphosphate + H2O <=> Sedoheptulose 7-phosphate + Orthophosphate (R01845, EC 3.1.3.11, 3.1.3.37). Catalysed by fructose-1,6-bisphosphatase II / sedoheptulose-1,7-bisphosphatase: glpX.
11. Sedoheptulose 7-phosphate + D-Glyceraldehyde 3-phosphate <=> D-Ribose 5-phosphate + D-Xylulose 5-phosphate (R01641, EC 2.2.1.1). Catalysed by transketolase: tktA, tkt, cbbT.
12. D-Ribose 5-phosphate <=> D-Ribulose 5-phosphate (R01056, EC 5.3.1.6). Catalysed by ribose 5-phosphate isomerase A: rpiA (OCA4_c15310).
13. From the product of step 11: D-Xylulose 5-phosphate <=> D-Ribulose 5-phosphate. D-Ribulose 5-phosphate <=> D-Xylulose 5-phosphate (R01529, EC 5.1.3.1). Catalysed by ribulose-phosphate 3-epimerase: rpe (OCA4_c25230), cbbE (OCA4_pHCG3B00500).
14. D-Ribulose 5-phosphate <=> D-Ribulose 1,5-bisphosphate. ATP + D-Ribulose 5-phosphate <=> ADP + D-Ribulose 1,5-bisphosphate (R01523, EC 2.7.1.19). Catalysed by phosphoribulokinase: cbbP (OCA4_pHCG3B00420).

[Pentose phosphate pathway (Pentose phosphate cycle) (module M00004, complete in this genome)]
1. beta-D-Glucose 6-phosphate <=> D-Glucono-1,5-lactone 6-phosphate. beta-D-Glucose 6-phosphate + NADP+ <=> D-Glucono-1,5-lactone 6-phosphate + NADPH + H+ (R02736, EC 1.1.1.363, 1.1.1.49). Catalysed by glucose-6-phosphate 1-dehydrogenase: zwf (OCA4_c28950). Alternatively: beta-D-Glucose 6-phosphate + NAD+ <=> D-Glucono-1,5-lactone 6-phosphate + NADH + H+ (R10907, EC 1.1.1.363). Catalysed by glucose-6-phosphate 1-dehydrogenase: zwf.
2. D-Glucono-1,5-lactone 6-phosphate <=> 6-Phospho-D-gluconate. D-Glucono-1,5-lactone 6-phosphate + H2O <=> 6-Phospho-D-gluconate (R02035, EC 3.1.1.31). Catalysed by 6-phosphogluconolactonase: pgl (OCA4_c28960).
3. 6-Phospho-D-gluconate <=> D-Ribulose 5-phosphate. 6-Phospho-D-gluconate + NADP+ <=> D-Ribulose 5-phosphate + CO2 + NADPH + H+ (R01528, EC 1.1.1.44). Catalysed by 6-phosphogluconate dehydrogenase: gnd (OCA4_c28940). Alternatively: 6-Phospho-D-gluconate + NAD+ <=> D-Ribulose 5-phosphate + CO2 + NADH + H+ (R10221, EC 1.1.1.343). Catalysed by 6-phosphogluconate dehydrogenase: gnd.
4. D-Ribulose 5-phosphate <=> D-Xylulose 5-phosphate. Reaction R01529 (rpe, cbbE), as in step 13 of module M00165.
5. From the product of step 3: D-Ribulose 5-phosphate <=> D-Ribose 5-phosphate. Reaction R01056 (rpiA), as in step 12 of module M00165.
6. D-Ribose 5-phosphate + D-Xylulose 5-phosphate <=> Sedoheptulose 7-phosphate + D-Glyceraldehyde 3-phosphate. Reaction R01641 (tktA, tkt, cbbT), as in step 11 of module M00165.
7. Sedoheptulose 7-phosphate + D-Glyceraldehyde 3-phosphate <=> D-Erythrose 4-phosphate + D-Fructose 6-phosphate. Reaction R08575 (tal), as in step 9 of module M00165.
8. D-Erythrose 4-phosphate + D-Xylulose 5-phosphate <=> D-Fructose 6-phosphate + D-Glyceraldehyde 3-phosphate. Reaction R01067 (tktA, tkt, cbbT), as in step 7 of module M00165.
9. D-Fructose 6-phosphate <=> alpha-D-Glucose 6-phosphate. alpha-D-Glucose 6-phosphate <=> D-Fructose 6-phosphate (R13199, EC 5.3.1.9). Catalysed by transaldolase / glucose-6-phosphate isomerase: tal.
10. alpha-D-Glucose 6-phosphate <=> beta-D-Glucose 6-phosphate (R02739, EC 5.3.1.9). Catalysed by transaldolase / glucose-6-phosphate isomerase: tal.

[Methylcitrate cycle (module M00982, complete in this genome)]
1. Oxaloacetate + Propanoyl-CoA <=> 2-Methylcitrate. 2-Methylcitrate + CoA <=> Propanoyl-CoA + Oxaloacetate + H2O (R00931, EC 2.3.3.5). Catalysed by 2-methylcitrate synthase: prpC (OCA4_c10230).
2. 2-Methylcitrate <=> 2-Methyl-trans-aconitate. Reaction R11263. No gene is listed for this step.
3. 2-Methyl-trans-aconitate <=> (Z)-But-2-ene-1,2,3-tricarboxylate. Reaction R11264. No gene is listed for this step.
* Alternative to steps 2-3: 2-Methylcitrate <=> (Z)-But-2-ene-1,2,3-tricarboxylate. 2-Methylcitrate <=> (Z)-But-2-ene-1,2,3-tricarboxylate + H2O (R04424, EC 4.2.1.79). Catalysed by 2-methylcitrate dehydratase: prpD2 (OCA4_c10220).
4. (Z)-But-2-ene-1,2,3-tricarboxylate <=> (2S,3R)-3-Hydroxybutane-1,2,3-tricarboxylate. (2S,3R)-3-Hydroxybutane-1,2,3-tricarboxylate <=> (Z)-But-2-ene-1,2,3-tricarboxylate + H2O (R04425, EC 4.2.1.99). Catalysed by aconitate hydratase A / 2-methylisocitrate dehydratase: acnA (OCA4_c33210).
5. (2S,3R)-3-Hydroxybutane-1,2,3-tricarboxylate <=> Succinate. (2S,3R)-3-Hydroxybutane-1,2,3-tricarboxylate <=> Pyruvate + Succinate (R00409, EC 4.1.3.30). Catalysed by isocitrate/methylisocitrate lyase: aceA (OCA4_c10710); methylisocitrate lyase: prpB (OCA4_c10240).
6. Succinate <=> Fumarate. Quinone + Succinate <=> Hydroquinone + Fumarate (R02164, EC 1.3.5.1). Catalysed by succinate dehydrogenase flavoprotein subunit: sdhA (OCA4_c02310); succinate dehydrogenase iron-sulfur subunit: sdhB (OCA4_c02300); succinate dehydrogenase cytochrome b subunit: sdhC (OCA4_c02330); succinate dehydrogenase membrane anchor subunit: sdhD (OCA4_c02320).
7. Fumarate <=> (S)-Malate. (S)-Malate <=> Fumarate + H2O (R01082, EC 4.2.1.2). Catalysed by fumarate hydratase, class I: fumA (OCA4_c25690); fumarate hydratase, class II: fumC (OCA4_c26970).
8. (S)-Malate <=> Oxaloacetate. (S)-Malate + NAD+ <=> Oxaloacetate + NADH + H+ (R00342, EC 1.1.1.37). Catalysed by malate dehydrogenase: mdh (OCA4_c33110).

[Assimilatory sulfate reduction, sulfate => H2S (module M00176, complete in this genome)]
1. Sulfate <=> Adenylyl sulfate. ATP + Sulfate <=> Diphosphate + Adenylyl sulfate (R00529, EC 2.7.7.4). Catalysed by bifunctional enzyme CysN/CysC: cysN (OCA4_c07290); sulfate adenylyltransferase subunit 2: cysD (OCA4_c07300).
2. Adenylyl sulfate <=> 3'-Phosphoadenylyl sulfate. ATP + Adenylyl sulfate <=> ADP + 3'-Phosphoadenylyl sulfate (R00509, EC 2.7.1.25). Catalysed by bifunctional enzyme CysN/CysC: cysN.
3. 3'-Phosphoadenylyl sulfate <=> Sulfite. Thioredoxin + 3'-Phosphoadenylyl sulfate <=> Thioredoxin disulfide + Sulfite + Adenosine 3',5'-bisphosphate (R02021, EC 1.8.4.8). Catalysed by phosphoadenosine phosphosulfate reductase: cysH (OCA4_c07330).
4. Sulfite <=> Hydrogen sulfide. Hydrogen sulfide + 3 NADP+ + 3 H2O <=> Sulfite + 3 NADPH + 3 H+ (R00858, EC 1.8.1.2). Catalysed by sulfite reductase (NADPH) flavoprotein alpha-component: OCA4_c30200, cysJ (OCA4_c33440); sulfite reductase (NADPH) hemoprotein beta-component: cysI (OCA4_c33430).

[Assimilatory nitrate reduction, nitrate => ammonia (module M00531, complete in this genome)]
1. Nitrate <=> Nitrite. Nitrite + Acceptor + H2O <=> Nitrate + Reduced acceptor (R00798, EC 1.7.99.-). Catalysed by assimilatory nitrate reductase catalytic subunit: nasA (OCA4_c12420); nitrate reductase gamma subunit: narI (OCA4_c29150).
2. Nitrite <=> Ammonia. Ammonia + 3 NAD+ + 2 H2O <=> Nitrite + 3 NADH + 3 H+ (R00787, EC 1.7.1.4). Catalysed by nitrite reductase [NAD(P)H] small subunit: OCA4_c12410; nitrite reductase [NAD(P)H] large subunit: nasD (OCA4_c12400). Alternatively: Ammonia + 3 NADP+ + 2 H2O <=> Nitrite + 3 NADPH + 3 H+ (R00789, EC 1.7.1.4). Catalysed by nitrite reductase [NAD(P)H] small subunit: OCA4_c12410; nitrite reductase [NAD(P)H] large subunit: nasD.

[Phosphate acetyltransferase-acetate kinase pathway, acetyl-CoA => acetate (module M00579, complete in this genome)]
1. Acetyl-CoA <=> Acetyl phosphate. Acetyl-CoA + Orthophosphate <=> CoA + Acetyl phosphate (R00230, EC 2.3.1.8). Catalysed by phosphate acetyltransferase: OCA4_c13270, pta (OCA4_c30340).
2. Acetyl phosphate <=> Acetate. ATP + Acetate <=> ADP + Acetyl phosphate (R00315, EC 2.7.2.1). Catalysed by acetate kinase: ackA (OCA4_c30330).

[CAM (Crassulacean acid metabolism), light (module M00169, complete in this genome)]
1. (S)-Malate <=> Pyruvate + CO2. (S)-Malate + NADP+ <=> Pyruvate + CO2 + NADPH + H+ (R00216, EC 1.1.1.40). Catalysed by malate dehydrogenase (oxaloacetate-decarboxylating)(NADP+): maeA (OCA4_c17060).
2. Pyruvate <=> Phosphoenolpyruvate. ATP + Pyruvate + Orthophosphate <=> AMP + Phosphoenolpyruvate + Diphosphate (R00206, EC 2.7.9.1). Catalysed by pyruvate, orthophosphate dikinase: ppdK (OCA4_c11380).

[Reductive citrate cycle (Arnon-Buchanan cycle) (module M00173, partly present)]
1. Acetyl-CoA <=> Pyruvate. Reaction R01196 or R10866. No gene is listed for this step.
2. Pyruvate <=> Phosphoenolpyruvate. Reaction R00206 (ppdK), as in step 2 of module M00169.
3. Phosphoenolpyruvate <=> Oxaloacetate. Orthophosphate + Oxaloacetate <=> H2O + Phosphoenolpyruvate + CO2 (R00345, EC 4.1.1.31). Catalysed by phosphoenolpyruvate carboxylase: ppc (OCA4_c26600).
4. Oxaloacetate <=> (S)-Malate. Reaction R00342 (mdh), as in step 8 of module M00982.
5. (S)-Malate <=> Fumarate. Reaction R01082 (fumA, fumC), as in step 7 of module M00982.
6. Fumarate <=> Succinate. Reaction R02164 (sdhA, sdhB, sdhC, sdhD), as in step 6 of module M00982.
7. Succinate <=> Succinyl-CoA. ATP + Succinate + CoA <=> ADP + Orthophosphate + Succinyl-CoA (R00405, EC 6.2.1.5). Catalysed by succinyl-CoA synthetase alpha subunit: sucD2 (OCA4_c13360), sucD3 (OCA4_c14960), sucD4 (OCA4_c15060); succinyl-CoA synthetase beta subunit: sucC1 (OCA4_c13350), sucC2 (OCA4_c14950), sucC3 (OCA4_c15070).
8. Succinyl-CoA <=> 2-Oxoglutarate. Reaction R01197. No gene is listed for this step.
9. 2-Oxoglutarate <=> Isocitrate. Isocitrate + NADP+ <=> 2-Oxoglutarate + CO2 + NADPH + H+ (R00267, EC 1.1.1.42). Catalysed by isocitrate dehydrogenase: icd (OCA4_c25430).
10. Isocitrate <=> cis-Aconitate. Isocitrate <=> cis-Aconitate + H2O (R01900, EC 4.2.1.3). Catalysed by aconitate hydratase: acnA.
11. cis-Aconitate <=> Citrate. Citrate <=> cis-Aconitate + H2O (R01325, EC 4.2.1.3). Catalysed by aconitate hydratase: acnA.
12. Citrate <=> (3S)-Citryl-CoA. Reaction R01322. No gene is listed for this step.
13. (3S)-Citryl-CoA <=> Oxaloacetate + Acetyl-CoA. Reaction R00354. No gene is listed for this step.

[Formaldehyde assimilation, serine pathway (module M00346, partly present)]
1. Glycine <=> L-Serine. 5,10-Methylenetetrahydrofolate + Glycine + H2O <=> Tetrahydrofolate + L-Serine (R00945, EC 2.1.2.1). Catalysed by glycine hydroxymethyltransferase: glyA (OCA4_c21570).
2. L-Serine <=> Hydroxypyruvate. L-Serine + Glyoxylate <=> Hydroxypyruvate + Glycine (R00588, EC 2.6.1.45). Catalysed by alanine-glyoxylate transaminase / serine-glyoxylate transaminase / serine-pyruvate transaminase: sgaA1 (OCA4_c13760), sgaA2 (OCA4_c13780).
3. Hydroxypyruvate <=> D-Glycerate. D-Glycerate + NAD+ <=> Hydroxypyruvate + NADH + H+ (R01388, EC 1.1.1.26). Catalysed by glyoxylate reductase: gyaR1 (OCA4_c00400).
4. D-Glycerate <=> 2-Phospho-D-glycerate. D-Glycerate + ATP <=> 2-Phospho-D-glycerate + ADP (R08572, EC 2.7.1.165). Catalysed by glycerate 2-kinase: ttuD (OCA4_c06880).
5. 2-Phospho-D-glycerate <=> Phosphoenolpyruvate. 2-Phospho-D-glycerate <=> Phosphoenolpyruvate + H2O (R00658, EC 4.2.1.11). Catalysed by enolase 1/2/3: eno (OCA4_c17420).
6. Phosphoenolpyruvate <=> Oxaloacetate. Reaction R00345 (ppc), as in step 3 of module M00173.
7. Oxaloacetate <=> (S)-Malate. Reaction R00342 (mdh), as in step 8 of module M00982.
8. (S)-Malate <=> L-Malyl-CoA. Reaction R01256. No gene is listed for this step.
9. L-Malyl-CoA <=> Glyoxylate. Reaction R00473. No gene is listed for this step.
10. Glyoxylate <=> Glycine. Reaction R00588 (sgaA1, sgaA2), as in step 2 of module M00346.

[Further reactions]
* Acetyl-CoA <=> Malonyl-CoA. ATP + Acetyl-CoA + HCO3- <=> ADP + Orthophosphate + Malonyl-CoA (R00742, EC 6.4.1.2). Catalysed by acetyl-CoA carboxylase, biotin carboxylase subunit: OCA4_c20440; acetyl-CoA carboxylase carboxyl transferase subunit alpha: accA (OCA4_c04290); acetyl-CoA carboxylase carboxyl transferase subunit beta: accD (OCA4_c00550); acetyl-CoA carboxylase biotin carboxyl carrier protein: OCA4_c20430.
* 3-Hydroxypropionyl-CoA <=> Propenoyl-CoA. 3-Hydroxypropionyl-CoA <=> Propenoyl-CoA + H2O (R03045, EC 4.2.1.17). Catalysed by 3-hydroxyacyl-CoA dehydrogenase / enoyl-CoA hydratase / 3-hydroxybutyryl-CoA epimerase: fadJ (OCA4_c27440).
* Propenoyl-CoA <=> Propanoyl-CoA. Propanoyl-CoA + NADP+ <=> Propenoyl-CoA + NADPH + H+ (R00919, EC 1.3.1.-). Catalysed by acrylyl-CoA reductase (NADPH): yhdH (OCA4_c11430).
* (S)-Methylmalonyl-CoA <=> (R)-Methylmalonyl-CoA. (R)-Methylmalonyl-CoA <=> (S)-Methylmalonyl-CoA (R02765, EC 5.1.99.1). Catalysed by methylmalonyl-CoA/ethylmalonyl-CoA epimerase: OCA4_c20810.
* 4-Hydroxybutyryl-CoA <=> Crotonoyl-CoA. 4-Hydroxybutyryl-CoA <=> Crotonoyl-CoA + H2O (R10782, EC 4.2.1.120). Catalysed by 4-hydroxybutyryl-CoA dehydratase / vinylacetyl-CoA-Delta-isomerase: hbaB (OCA4_c17860).
* Crotonoyl-CoA <=> (S)-3-Hydroxybutanoyl-CoA. (S)-3-Hydroxybutanoyl-CoA <=> Crotonoyl-CoA + H2O (R03026, EC 4.2.1.17). Catalysed by 3-hydroxyacyl-CoA dehydrogenase / enoyl-CoA hydratase / 3-hydroxybutyryl-CoA epimerase: fadJ.
* (S)-3-Hydroxybutanoyl-CoA <=> Acetoacetyl-CoA. (S)-3-Hydroxybutanoyl-CoA + NAD+ <=> Acetoacetyl-CoA + NADH + H+ (R01975, EC 1.1.1.35). Catalysed by 3-hydroxyacyl-CoA dehydrogenase / enoyl-CoA hydratase / 3-hydroxybutyryl-CoA epimerase: fadJ.
* Acetoacetyl-CoA <=> Acetyl-CoA. 2 Acetyl-CoA <=> CoA + Acetoacetyl-CoA (R00238, EC 2.3.1.16, 2.3.1.9). Catalysed by acetyl-CoA C-acetyltransferase: phbA (OCA4_c04020), fadA1 (OCA4_c06890), fadA2 (OCA4_c27450), OCA4_c29240.
* Catechol <=> 2-Hydroxymuconate semialdehyde. Catechol + Oxygen <=> 2-Hydroxymuconate semialdehyde (R00816, EC 1.13.11.2). Catalysed by catechol 2,3-dioxygenase: OCA4_c32600.
* 2-Hydroxymuconate <=> gamma-Oxalocrotonate (R03966, EC 5.3.2.6). Catalysed by 4-oxalocrotonate tautomerase: OCA4_c08910.
* 4-Methylcatechol <=> 2-Hydroxy-5-methyl-cis,cis-muconic semialdehyde. 4-Methylcatechol + Oxygen <=> 2-Hydroxy-5-methyl-cis,cis-muconic semialdehyde (R05295, EC 1.13.11.2). Catalysed by catechol 2,3-dioxygenase: OCA4_c32600.
* 2-Hydroxy-5-methyl-cis,cis-muconate <=> 2-Oxo-5-methyl-cis-muconate (R05389, EC 5.3.2.6). Catalysed by 4-oxalocrotonate tautomerase: OCA4_c08910.
* Acetoacetyl-CoA <=> (R)-3-Hydroxybutanoyl-CoA. (R)-3-Hydroxybutanoyl-CoA + NADP+ <=> Acetoacetyl-CoA + NADPH + H+ (R01977, EC 1.1.1.36). Catalysed by acetoacetyl-CoA reductase: phbB1 (OCA4_c04030), phbB2 (OCA4_c30350).
* (2S)-Ethylmalonyl-CoA <=> (2R)-Ethylmalonyl-CoA (R09979, EC 5.1.99.1). Catalysed by methylmalonyl-CoA/ethylmalonyl-CoA epimerase: OCA4_c20810.
* Oxaloacetate + Acetyl-CoA <=> Citrate. Citrate + CoA <=> Acetyl-CoA + H2O + Oxaloacetate (R00351, EC 2.3.3.1, 2.3.3.5). Catalysed by citrate synthase: gltA (OCA4_c20520); 2-methylcitrate synthase: prpC.
* Isocitrate <=> Oxalosuccinate. Isocitrate + NADP+ <=> Oxalosuccinate + NADPH + H+ (R01899, EC 1.1.1.42). Catalysed by isocitrate dehydrogenase: icd.
* Oxalosuccinate <=> 2-Oxoglutarate. Oxalosuccinate <=> 2-Oxoglutarate + CO2 (R00268, EC 1.1.1.42). Catalysed by isocitrate dehydrogenase: icd.
* 2-Oxoglutarate <=> L-Glutamate. L-Glutamate + NADP+ + H2O <=> 2-Oxoglutarate + Ammonia + NADPH + H+ (R00248, EC 1.4.1.13, 1.4.1.4). Catalysed by glutamate dehydrogenase (NADP+): gdh (OCA4_c10460); glutamate synthase (NADPH) large chain: gltB (OCA4_c29650); glutamate synthase (NADPH) small chain: gltD (OCA4_c29660).
* 5-Oxopentanoate <=> Glutarate. 5-Oxopentanoate + NAD+ + H2O <=> Glutarate + NADH + H+ (R02401, EC 1.2.1.20). Catalysed by succinate-semialdehyde dehydrogenase / glutarate-semialdehyde dehydrogenase: gabD (OCA4_c10270).
* Glutaryl-CoA <=> Crotonoyl-CoA. Glutaryl-CoA + Electron-transferring flavoprotein <=> Crotonoyl-CoA + Reduced electron-transferring flavoprotein + CO2 (R02488, EC 1.3.8.6). Catalysed by glutaryl-CoA dehydrogenase: gcdh (OCA4_c11630).
* 5-Carboxy-2-pentenoyl-CoA <=> (3S)-3-Hydroxyadipyl-CoA. 5-Carboxy-2-pentenoyl-CoA + H2O <=> (3S)-3-Hydroxyadipyl-CoA (R06942, EC 4.2.1.17). Catalysed by 3-hydroxyacyl-CoA dehydrogenase / enoyl-CoA hydratase / 3-hydroxybutyryl-CoA epimerase: fadJ.
* (3S)-3-Hydroxyadipyl-CoA <=> 3-Oxoadipyl-CoA. (3S)-3-Hydroxyadipyl-CoA + NAD+ <=> 3-Oxoadipyl-CoA + NADH + H+ (R06941, EC 1.1.1.157, 1.1.1.35). Catalysed by 3-hydroxybutyryl-CoA dehydrogenase: hbdA (OCA4_c31440); 3-hydroxyacyl-CoA dehydrogenase / enoyl-CoA hydratase / 3-hydroxybutyryl-CoA epimerase: fadJ.
* 3-Oxoadipyl-CoA <=> Succinyl-CoA. Succinyl-CoA + Acetyl-CoA <=> CoA + 3-Oxoadipyl-CoA (R00829, EC 2.3.1.16). Catalysed by acetyl-CoA acyltransferase: fadA1.
* Acetate <=> Acetyl-CoA. ATP + Acetate + CoA <=> AMP + Diphosphate + Acetyl-CoA (R00235, EC 6.2.1.1). Catalysed by acetyl-CoA synthetase: acsA (OCA4_c01950).
* 10-Formyltetrahydrofolate <=> 5,10-Methenyltetrahydrofolate. 5,10-Methenyltetrahydrofolate + H2O <=> 10-Formyltetrahydrofolate + H+ (R01655, EC 3.5.4.9). Catalysed by methylenetetrahydrofolate dehydrogenase (NADP+) / methenyltetrahydrofolate cyclohydrolase: folD (OCA4_c02150).
* 5,10-Methenyltetrahydrofolate <=> 5,10-Methylenetetrahydrofolate. 5,10-Methylenetetrahydrofolate + NADP+ <=> 5,10-Methenyltetrahydrofolate + NADPH (R01220, EC 1.5.1.5). Catalysed by methylenetetrahydrofolate dehydrogenase (NADP+) / methenyltetrahydrofolate cyclohydrolase: folD.
* 5,10-Methylenetetrahydrofolate <=> 5-Methyltetrahydrofolate. 5-Methyltetrahydrofolate + NAD+ <=> 5,10-Methylenetetrahydrofolate + NADH + H+ (R07168, EC 1.5.1.54). Catalysed by methylenetetrahydrofolate reductase (NADH): metF (OCA4_c06930).
* Nicotinate <=> 6-Hydroxynicotinate. Nicotinate + H2O + 2 Ferricytochrome <=> 6-Hydroxynicotinate + 2 Ferrocytochrome + 2 H+ (R09473, EC 1.17.2.1). Catalysed by nicotinate dehydrogenase subunit A: OCA4_c06280; nicotinate dehydrogenase subunit B: OCA4_c06290.
* (2R)-3-Sulfolactate <=> 3-Sulfopyruvate. (2R)-3-Sulfolactate + NAD+ <=> 3-Sulfopyruvate + NADH + H+ (R07136, EC 1.1.1.37). Catalysed by malate dehydrogenase: mdh.
* L-Aspartate <=> 4-Phospho-L-aspartate. ATP + L-Aspartate <=> ADP + 4-Phospho-L-aspartate (R00480, EC 2.7.2.4). Catalysed by aspartate kinase: OCA4_c04140.
* 4-Phospho-L-aspartate <=> L-Aspartate 4-semialdehyde. L-Aspartate 4-semialdehyde + Orthophosphate + NADP+ <=> 4-Phospho-L-aspartate + NADPH + H+ (R02291, EC 1.2.1.11). Catalysed by aspartate-semialdehyde dehydrogenase: asd (OCA4_c02400).
* 3-Oxopropanoate <=> Acetyl-CoA. 3-Oxopropanoate + CoA + NAD+ <=> Acetyl-CoA + CO2 + NADH + H+ (R00705, EC 1.2.1.18, 1.2.1.27). Catalysed by malonate-semialdehyde dehydrogenase (acetylating) / methylmalonate-semialdehyde dehydrogenase: iolA (OCA4_c06320), mmsA (OCA4_c11920).
* 3-Oxopropanoate <=> Acetyl-CoA. 3-Oxopropanoate + CoA + NADP+ <=> Acetyl-CoA + CO2 + NADPH + H+ (R00706, EC 1.2.1.18). Catalysed by malonate-semialdehyde dehydrogenase (acetylating) / methylmalonate-semialdehyde dehydrogenase: iolA, mmsA.
* Oxaloacetate <=> Phosphoenolpyruvate. ATP + Oxaloacetate <=> ADP + Phosphoenolpyruvate + CO2 (R00341, EC 4.1.1.49). Catalysed by phosphoenolpyruvate carboxykinase (ATP): pckA (OCA4_c05690).
* 2-Oxo-2,3-dihydrofuran-5-acetate <=> 3-Oxoadipate. 2-Oxo-2,3-dihydrofuran-5-acetate + H2O <=> 3-Oxoadipate (R02991, EC 3.1.1.24). Catalysed by 3-oxoadipate enol-lactonase: OCA4_c25050.
* 3-(Methylthio)propanoyl-CoA <=> 3-(Methylthio)acryloyl-CoA. 3-(Methylthio)propanoyl-CoA + Acceptor <=> 3-(Methylthio)acryloyl-CoA + Reduced acceptor (R11130, EC 1.3.99.41). Catalysed by 3-(methylsulfanyl)propanoyl-CoA dehydrogenase: mmgC (OCA4_c11900).
* Toluene <=> Benzyl alcohol. Benzyl alcohol + 2 Oxidized ferredoxin + H2O <=> Toluene + Oxygen + 2 Reduced ferredoxin + 2 H+ (R02550, EC 1.14.15.26, 1.14.13.-). Catalysed by toluene monooxygenase electron transfer component: OCA4_c12870.
* Nitrite <=> Nitric oxide. Nitric oxide + H2O + Ferricytochrome c <=> Nitrite + Ferrocytochrome c + H+ (R00783, EC 1.7.2.1). Catalysed by nitrite reductase (NO-forming): aniA1 (OCA4_c08650), aniA2 (OCA4_c25190).
* Nitrite <=> Nitric oxide. Nitric oxide + H2O + Oxidized azurin <=> Nitrite + Reduced azurin + H+ (R00785, EC 1.7.2.1). Catalysed by nitrite reductase (NO-forming): aniA1, aniA2.
* Nitrate <=> Nitrite. Nitrate + Hydroquinone <=> Nitrite + Quinone + H2O (R09497, EC 1.7.5.1). Catalysed by nitrate reductase gamma subunit: narI.
* Thiosulfate <=> Sulfate. Thiosulfate + 5 H2O + 8 Ferricytochrome c <=> 2 Sulfate + 8 Ferrocytochrome c + 10 H+ (R10151). Catalysed by L-cysteine S-thiosulfotransferase: OCA4_c27820; L-cysteine S-thiosulfotransferase: OCA4_c27850; S-sulfosulfanyl-L-cysteine sulfohydrolase: soxB (OCA4_c27800); sulfane dehydrogenase subunit SoxC: sox (OCA4_c27870); sulfur-oxidizing protein SoxY: OCA4_c27840; sulfur-oxidizing protein SoxZ: soxZ1 (OCA4_c27830), soxZ2 (OCA4_c27900); S-disulfanyl-L-cysteine oxidoreductase SoxD: OCA4_c27860.
* Acetaldehyde <=> Acetate. Acetaldehyde + NAD+ + H2O <=> Acetate + NADH + H+ (R00710, EC 1.2.1.3). Catalysed by aldehyde dehydrogenase (NAD+): dhaS (OCA4_c28660).
* Acetate <=> Acetyl-CoA. ATP + Acetate + CoA <=> ADP + Acetyl-CoA + Orthophosphate (R00229, EC 6.2.1.13). Catalysed by acetate---CoA ligase (ADP-forming): OCA4_c07650.
* Glycolate <=> Glyoxylate. Glycolate + Oxygen <=> Glyoxylate + Hydrogen peroxide (R00475, EC 1.1.3.15). Catalysed by glycolate dehydrogenase FAD-linked subunit: glcD1 (OCA4_c08320); glycolate dehydrogenase FAD-binding subunit: glcE (OCA4_c08330); glycolate dehydrogenase iron-sulfur subunit: glcF (OCA4_c08340).
* Glycolate <=> Glyoxylate. Glycolate + Acceptor <=> Glyoxylate + Reduced acceptor (R00476, EC 1.1.99.14). Catalysed by glycolate dehydrogenase FAD-linked subunit: glcD1; glycolate dehydrogenase FAD-binding subunit: glcE; glycolate dehydrogenase iron-sulfur subunit: glcF.
* Glycolate <=> Glyoxylate. Glycolate + NAD+ <=> Glyoxylate + NADH + H+ (R00717, EC 1.1.1.26). Catalysed by glyoxylate reductase: gyaR1.
* (S)-Malate <=> Glyoxylate. (S)-Malate + CoA <=> Acetyl-CoA + H2O + Glyoxylate (R00472, EC 2.3.3.9). Catalysed by malate synthase: glcB (OCA4_c07280).
* Pyruvate <=> Phosphoenolpyruvate. ATP + Pyruvate <=> ADP + Phosphoenolpyruvate (R00200, EC 2.7.1.40). Catalysed by pyruvate kinase: ttuE (OCA4_c15030), pyk (OCA4_c28830).
* Phosphonoacetate <=> Acetate. Phosphonoacetate + H2O <=> Acetate + Orthophosphate (R00318, EC 3.11.1.2). Catalysed by phosphonoacetate hydrolase: OCA4_c12270.
* Pyruvate <=> Acetyl-CoA. Pyruvate + CoA + NAD+ <=> Acetyl-CoA + CO2 + NADH + H+ (R00209, EC 1.2.1.104). Catalysed by pyruvate dehydrogenase E1 component subunit alpha: pdhA (OCA4_c17470); pyruvate dehydrogenase E1 component subunit beta: pdhB (OCA4_c17480); pyruvate dehydrogenase E1 component: OCA4_c10070; dihydrolipoyl dehydrogenase: lpd1 (OCA4_c17520), lpd2 (OCA4_c33070); pyruvate dehydrogenase E2 component (dihydrolipoyllysine-residue acetyltransferase): pdhC (OCA4_c17490).
